A KEGG organism pathway
Organism: Haemophilus influenzae KR494 (serotype f) (Prokaryotes > Bacteria > other Gammaproteobacteria > Haemophilus)
Projected from a reference pathway through KEGG orthologs, so not all of it need apply to this organism.

Reactions:
* Links L-Aspartate 4-semialdehyde and L-2,4-Diaminobutanoate. L-Glutamate + L-Aspartate 4-semialdehyde <=> 2-Oxoglutarate + L-2,4-Diaminobutanoate (R06977, EC 2.6.1.76). Catalysed by diaminobutyrate-2-oxoglutarate transaminase: dat (HifGL_000575).
* Links L-2,4-Diaminobutanoate and 1,3-Diaminopropane. L-2,4-Diaminobutanoate <=> 1,3-Diaminopropane + CO2 (R07650, EC 4.1.1.86). Catalysed by L-2,4-diaminobutyrate decarboxylase: ddc (HifGL_000574).

This pathway is Biosynthesis of various siderophores - Haemophilus influenzae KR494 (serotype f).
KEGG pathway hik00975
Class: Metabolism > Biosynthesis of other secondary metabolites
